1196160.3 (emmamglass/PATHGENN): Methane metabolism
Organism: Listeria monocytogenes serotype 4b str. 81-0592
7 reactions and 11 genes.
The model file names no subsystems; reactions are grouped by the subsystem or pathway that their identifiers have in BiGG, VMH, KEGG or MetaCyc, so a group may be only a fragment of its pathway.
The model names genes by KEGG entries, such as lmf:LMOf2365_2512. These are probably homologs, not this organism's own genes.

1. 5,10-methylenetetrahydromethanopterin:glycine hydroxymethyltransferase (rxn15964_c), EC 2.1.2.-, 2.1.2.1
   H4MPT + L-Serine <-> 5,10-Methylenetetrahydromethanopterin + H2O + Glycine  (cytosol)
   Genes: lmf:LMOf2365_2512 or rgl:CS053_14505

2. D-Arabino-Hex-3-Ulose-6-Phosphate Isomerase (rxn03644_c), EC 5.3.1.27
   D-arabino-6-Phospho-hex-3-ulose <-> D-fructose-6-phosphate  (cytosol)
   Genes: ciu:G4D55_20120 or jeo:JMA_08730

3. Phosphofructokinase (rxn34257_c), EC 2.7.1.11
   ATP + D-fructose-6-phosphate <-> ADP + H+ + D-fructose-1,6-bisphosphate  (cytosol)
   Genes: lmo:lmo1571

4. Fructose-1,6-Bisphosphatase, Putative / D-Fructose-1,6-Bisphosphate 1-Phosphohydrolase, Putative / Fbpase, Putative (rxn31218_c), EC 3.1.3.11
   H2O + D-fructose-1,6-bisphosphate <-> Phosphate + D-fructose-6-phosphate  (cytosol)
   Genes: lmf:LMOf2365_0847

5. Fructose-Bisphosphate Aldolase, Putative (rxn31335_c), EC 4.1.2.13
   Glycerone-phosphate + Glyceraldehyde3-phosphate <-> D-fructose-1,6-bisphosphate  (cytosol)
   Genes: lmf:LMOf2365_0379 or lmf:LMOf2365_2168 or lmf:LMOf2365_2167

6. (2S)-Lactyl-2-Diphospho-5'-Guanosine:7,8-Didemethyl-8-Hydroxy-5-Deazariboflavin Lactylphosphotransferase (rxn16235_c), EC 2.7.8.28
   7,8-didemethyl-8-hydroxy-5-deazariboflavin + lactyl-(2)-diphospho-(5')-guanosine -> 10-[(2S,3S,4R)-5-{[(1S)-1-carboxylatoethyl phosphonato]oxy}-2,3,4-trihydroxypentyl]-8-hydroxy- 2,4-dioxo-2H,3H,4H,10H-pyrimido[4,5-b]quinolin-3-ide + H+ + GMP  (cytosol)
   Genes: mfv:Mfer_0319

7. S-FORMYLGLUTATHIONE-HYDROLASE-RXN (rxn38706_c), EC 3.1.2.12
   S-Formylglutathione + H2O <-> GSH + Formate + H+  (cytosol)
   Genes: oai:OLEAN_C09750

Genes: lmf:LMOf2365_2512, rgl:CS053_14505, ciu:G4D55_20120, jeo:JMA_08730, lmo:lmo1571, lmf:LMOf2365_0847, mfv:Mfer_0319, lmf:LMOf2365_0379, lmf:LMOf2365_2168, lmf:LMOf2365_2167, oai:OLEAN_C09750